Aminoacyl-tRNA biosynthesis in Helicobacter pylori UM032
Subsystem of 1311573.5 (emmamglass/Bacterial_Pathogens_GENRE_Database), a genome-scale metabolic model of Helicobacter pylori UM032. It holds 20 reactions and 26 genes.
The model file names no subsystems; reactions are grouped by the subsystem or pathway that their identifiers have in BiGG, VMH, KEGG or MetaCyc, so a group may be only a fragment of its pathway.
Gene identifiers with a prefix, such as hpyr:K747_06025, appear to be sequence matches in KEGG and can belong to other species.

- ATP + Glycine + tRNA(Gly) <-> PPi + Glycyl-tRNA(Gly) + AMP + H+ in the cytosol. Glycine:tRNA(Gly) ligase (AMP-forming) (EC 6.1.1.14), encoded by hpyr:K747_06025 or hpyr:K747_06115.
- tRNA(Met) + ATP + L-Methionine <-> L-Methionyl-tRNA + PPi + AMP + H+ in the cytosol. L-Methionine:tRNAMet ligase (AMP-forming) (EC 6.1.1.10), encoded by hpyr:K747_05895.
- tRNA(Phe) + ATP + L-Phenylalanine <-> L-Phenylalanyl-tRNA(Phe) + PPi + AMP + H+ in the cytosol. L-Phenylalanine:tRNA(Ala) ligase (AMP-forming) (EC 6.1.1.20), encoded by hpyr:K747_05810 or hpyr:K747_12930.
- L-Isoleucine + tRNA(Ile) + ATP <-> L-Isoleucyl-tRNA(Ile) + PPi + AMP + H+ in the cytosol. Isoleucyl-tRNA synthetase (EC 6.1.1.5), encoded by gxl:H845_2502 or hpyr:K747_04085.
- tRNA(Ala) + ATP + L-Alanine <-> L-Alanyl-tRNA + PPi + AMP + H+ in the cytosol. Alanine---Trna Ligase (EC 6.1.1.7), encoded by hpyr:K747_04820.
- L-Lysine + tRNA(Lys) + ATP <-> L-Lysyl-tRNA + PPi + AMP in the cytosol. L-Lysine:tRNALys ligase (AMP-forming) (EC 6.1.1.6), encoded by ahk:NCTC10172_01115 or hpyr:K747_09565.
- tRNA(Pro) + L-Proline + ATP <-> L-Prolyl-tRNA(Pro) + PPi + AMP + 2 H+ in the cytosol. L-Proline:tRNA(Pro) ligase (AMP-forming) (EC 6.1.1.15), encoded by hpyr:K747_09870.
- tRNA(Asp) + ATP + L-Aspartate <-> L-Aspartyl-tRNA(Asp) + PPi + AMP + H+ in the cytosol. Aspartyl-tRNA synthetase (EC 6.1.1.12, 6.1.1.23), encoded by hpyr:K747_07160.
- L-Threonine + tRNA(Thr) + ATP <-> L-Threonyl-tRNA(Thr) + PPi + AMP + 2 H+ in the cytosol. L-Threonine:tRNA(Thr) ligase (AMP-forming) (EC 6.1.1.3), encoded by hpyr:K747_09115.
- tRNA(Tyr) + ATP + L-Tyrosine <-> L-Tyrosyl-tRNA(Tyr) + PPi + AMP + H+ in the cytosol. L-Tyrosine:tRNA(Tyr) ligase (AMP-forming) (EC 6.1.1.1), encoded by hpyr:K747_08095 or mbc:MYB_02065.
- L-Histidine + tRNA(His) + ATP <-> L-Histidyl-tRNA(His) + PPi + AMP + H+ in the cytosol. Histidyl-tRNA synthetase (EC 6.1.1.21), encoded by hpyr:K747_05065.
- L-Arginine + tRNA(Arg) + ATP <-> L-Arginyl-tRNA + PPi + AMP + H+ in the cytosol. Arginyl-tRNA synthetase (EC 6.1.1.19), encoded by hpyr:K747_10260.
- tRNA(Cys) + ATP + L-Cysteine <-> L-Cysteinyl-tRNA(Cys) + PPi + AMP + H+ in the cytosol. L-Cysteine:tRNA(Cys) ligase (AMP-forming) (EC 6.1.1.16), encoded by hpyr:K747_06475.
- tRNA(Trp) + ATP + L-Tryptophan <-> L-Tryptophanyl-tRNA(Trp) + PPi + AMP + H+ in the cytosol. L-Tryptophan -tRNA(Trp) ligase (AMP-forming) (EC 6.1.1.2), encoded by hpyr:K747_04750.
- tRNA(Ser) + ATP + L-Serine <-> L-Seryl-tRNA(Ser) + PPi + AMP + 2 H+ in the cytosol. L-Serine:tRNA(Ser) ligase (AMP-forming) (EC 6.1.1.11), encoded by hpyr:K747_03785.
- tRNA(Leu) + ATP + L-Leucine <-> L-Leucyl-tRNA + PPi + AMP + H+ in the cytosol. L-Leucine:tRNA(Leu) ligase (AMP-forming) (EC 6.1.1.4), encoded by hpyr:K747_12555.
- tRNA(Val) + ATP + L-Valine <-> L-Valyl-tRNA(Val) + PPi + AMP + H+ in the cytosol. L-Valine:tRNAVal ligase (AMP-forming) (EC 6.1.1.9), encoded by hpyr:K747_05275.
- Glu-tRNA(Gln) + H2O + ATP + L-Glutamine <-> Gln-tRNA(Gln) + ADP + Phosphate + L-Glutamate + H+ in the cytosol. Glu-Trna(Gln):L-Glutamine Amido-Ligase(Adp-Forming) (EC 6.3.5.7), encoded by hpz:HPKB_0944 or hpyr:K747_11275 or hpyr:K747_13195.
- Asn-tRNA(Asn) + ADP + Phosphate + L-Glutamate + 2 H+ <-> Asp-tRNA(Asn) + H2O + ATP + L-Glutamine in the cytosol. Asp-tRNA(Asn):L-glutamine amido-ligase (ADP-forming) (EC 6.3.5.6), encoded by hpz:HPKB_0944 or hpyr:K747_11275 or hpyr:K747_13195.
- tRNA(Gln) + ATP + L-Glutamate <-> PPi + AMP + Glu-tRNA(Gln) in the cytosol. Glutamate-Trna Ligase (Glutamyl-Trna Synthetase) (Glurs), Putative (EC 6.1.1.24), encoded by hpyr:K747_07300.

Genes: hpyr:K747_06025, hpyr:K747_06115, hpyr:K747_05895, hpz:HPKB_0944, hpyr:K747_11275, hpyr:K747_13195, hpyr:K747_05810, hpyr:K747_12930, hpyr:K747_07300, gxl:H845_2502, hpyr:K747_04085, hpyr:K747_04820, ahk:NCTC10172_01115, hpyr:K747_09565, hpyr:K747_09870, hpyr:K747_07160, hpyr:K747_09115, hpyr:K747_08095, mbc:MYB_02065, hpyr:K747_05065, hpyr:K747_10260, hpyr:K747_06475, hpyr:K747_04750, hpyr:K747_03785, hpyr:K747_12555, hpyr:K747_05275